One subsystem of AGORA2 Escherichia coli KTE129, a genome-scale metabolic model of Escherichia coli KTE129, version 2.01: 18 reactions and 9 genes.

- L-alanyl-L-aspartate + H2O ⇌ L-alanine + L-aspartate in the cytosol. Hydrolysis of L-alanyl-L-aspartate (EC 3.4.11.23), encoded by (WIS_RS24045 or WP_001018194.1) or WIS_RS02055 or WIS_RS12010 or WIS_RS19750 or WIS_RS23345 or WIS_RS20255 or WIS_RS11330 or (WIS_RS01525 or WIS_RS20255).
- L-alanyl-L-glutamine + H2O ⇌ L-alanine + L-glutamine in the cytosol. Hydrolysis of L-alanyl-L-glutamine (EC 3.4.11.23), encoded by (WP_001018194.1 or WIS_RS24045) or WIS_RS02055 or WIS_RS12010 or WIS_RS19750 or WIS_RS23345 or WIS_RS20255 or WIS_RS11330 or (WIS_RS20255 or WIS_RS01525).
- L-alanyl-L-glutamate + H2O ⇌ L-alanine + L-glutamate in the cytosol. Hydrolysis of L-alanyl-L-glutamate (EC 3.4.11.23), encoded by (WP_001018194.1 or WIS_RS24045) or WIS_RS02055 or WIS_RS12010 or WIS_RS19750 or WIS_RS23345 or WIS_RS20255 or WIS_RS11330 or (WIS_RS20255 or WIS_RS01525).
- L-alanylglycine + H2O ⇌ L-alanine + Glycine in the cytosol. Hydrolysis of L-alanylglycine (EC 3.4.11.23), encoded by (WP_001018194.1 or WIS_RS24045) or WIS_RS02055 or WIS_RS12010 or WIS_RS19750 or WIS_RS23345 or WIS_RS20255 or WIS_RS11330 or (WIS_RS01525 or WIS_RS20255).
- L-alanyl-L-histidine + H2O ⇌ L-alanine + L-histidine in the cytosol. Hydrolysis of L-alanyl-L-histidine (EC 3.4.11.23), encoded by (WIS_RS24045 or WP_001018194.1) or WIS_RS02055 or WIS_RS12010 or WIS_RS19750 or WIS_RS23345 or WIS_RS20255 or WIS_RS11330 or (WIS_RS01525 or WIS_RS20255).
- L-alanyl-L-leucine + H2O ⇌ L-alanine + L-leucine in the cytosol. Hydrolysis of L-alanyl-L-leucine (EC 3.4.11.23), encoded by (WIS_RS24045 or WP_001018194.1) or WIS_RS02055 or WIS_RS12010 or WIS_RS19750 or WIS_RS23345 or WIS_RS20255 or WIS_RS11330 or (WIS_RS01525 or WIS_RS20255).
- L-alanyl-L-threonine + H2O ⇌ L-alanine + L-threonine in the cytosol. Hydrolysis of L-alanyl-L-threonine (EC 3.4.11.23), encoded by (WIS_RS24045 or WP_001018194.1) or WIS_RS02055 or WIS_RS12010 or WIS_RS19750 or WIS_RS23345 or WIS_RS20255 or WIS_RS11330 or (WIS_RS01525 or WIS_RS20255).
- H2O + L-methionyl-L-alanine ⇌ L-alanine + L-methionine in the cytosol. Hydrolysis of L-methionyl-L-alanine (EC 3.4.11.23), encoded by (WP_001018194.1 or WIS_RS24045) or WIS_RS02055 or WIS_RS12010 or WIS_RS19750 or WIS_RS23345 or WIS_RS20255 or WIS_RS11330 or (WIS_RS01525 or WIS_RS20255).
- Glycyl-L-methionine + H2O ⇌ Glycine + L-methionine in the cytosol. Hydrolysis of Glycyl-L-methionine (EC 3.4.11.23), encoded by (WP_001018194.1 or WIS_RS24045) or WIS_RS02055 or WIS_RS12010 or WIS_RS19750 or WIS_RS23345 or WIS_RS20255 or WIS_RS11330 or (WIS_RS01525 or WIS_RS20255).
- Glycyl-L-asparagine + H2O ⇌ L-asparagine + Glycine in the cytosol. Hydrolysis of Glycyl-L-asparagine (EC 3.4.11.23), encoded by (WP_001018194.1 or WIS_RS24045) or WIS_RS02055 or WIS_RS12010 or WIS_RS19750 or WIS_RS23345 or WIS_RS20255 or WIS_RS11330 or (WIS_RS01525 or WIS_RS20255).
- Glycyl-L-aspartate + H2O ⇌ L-aspartate + Glycine in the cytosol. Hydrolysis of Glycyl-L-aspartate (EC 3.4.11.23), encoded by (WIS_RS24045 or WP_001018194.1) or WIS_RS02055 or WIS_RS12010 or WIS_RS19750 or WIS_RS23345 or WIS_RS20255 or WIS_RS11330 or (WIS_RS01525 or WIS_RS20255).
- Glycyl-L-glutamine + H2O ⇌ L-glutamine + Glycine in the cytosol. Hydrolysis of Glycyl-L-glutamine (EC 3.4.11.23), encoded by (WIS_RS24045 or WP_001018194.1) or WIS_RS02055 or WIS_RS12010 or WIS_RS19750 or WIS_RS23345 or WIS_RS20255 or WIS_RS11330 or (WIS_RS20255 or WIS_RS01525).
- Glycyl-L-glutamate + H2O ⇌ L-glutamate + Glycine in the cytosol. Hydrolysis of Glycyl-L-glutamate (EC 3.4.11.23), encoded by (WIS_RS24045 or WP_001018194.1) or WIS_RS02055 or WIS_RS12010 or WIS_RS19750 or WIS_RS23345 or WIS_RS20255 or WIS_RS11330 or (WIS_RS20255 or WIS_RS01525).
- Glycylleucine + H2O ⇌ Glycine + L-leucine in the cytosol. Hydrolysis of Glycylleucine (EC 3.4.11.2), encoded by (WP_001018194.1 or WIS_RS24045) or WIS_RS02055 or WIS_RS12010 or WIS_RS19750 or WIS_RS23345 or WIS_RS20255 or WIS_RS11330 or (WIS_RS01525 or WIS_RS20255).
- Glycylphenylalanine + H2O ⇌ Glycine + L-phenylalanine in the cytosol. Hydrolysis of Glycylphenylalanine (EC 3.4.11.2), encoded by (WP_001018194.1 or WIS_RS24045) or WIS_RS02055 or WIS_RS12010 or WIS_RS19750 or WIS_RS23345 or WIS_RS20255 or WIS_RS11330 or (WIS_RS20255 or WIS_RS01525).
- Glycylproline + H2O ⇌ Glycine + L-proline in the cytosol. Hydrolysis of Prolylglycine (EC 3.4.13.18), encoded by (WP_001018194.1 or WIS_RS24045) or WIS_RS02055 or WIS_RS12010 or WIS_RS19750 or WIS_RS23345 or WIS_RS20255 or WIS_RS11330 or (WIS_RS20255 or WIS_RS01525).
- Glycyl-L-tyrosine + H2O ⇌ Glycine + L-tyrosine in the cytosol. Hydrolysis of Glycyl-L-tyrosine (EC 3.4.11.23), encoded by (WIS_RS24045 or WP_001018194.1) or WIS_RS02055 or WIS_RS12010 or WIS_RS19750 or WIS_RS23345 or WIS_RS20255 or WIS_RS11330 or (WIS_RS01525 or WIS_RS20255).
- Gly-Cys + H2O → L-cysteine + Glycine in the cytosol. Gly-Cys aminopeptidase, encoded by (WP_001018194.1 or WIS_RS24045) or WIS_RS02055 or WIS_RS12010 or WIS_RS19750 or WIS_RS23345 or WIS_RS20255 or WIS_RS11330 or (WIS_RS01525 or WIS_RS20255).

Subsystem: Peptide metabolism